Tryptophan metabolism - Bordetella holmesii 44057
KEGG pathway bhm00380
Organism: Bordetella holmesii 44057 (Prokaryotes > Bacteria > Betaproteobacteria > Bordetella)
The steps and any description are KEGG's general ones. This genome's genes are matched to them by orthology.
Only part of this genome's gene assignments is listed here.
Class: Metabolism > Amino acid metabolism

[Reactions]
- L-Tryptophan => L-Formylkynurenine. L-Tryptophan + Oxygen <=> L-Formylkynurenine (R00678, EC 1.13.11.11). Catalysed by tryptophan 2,3-dioxygenase: kynA (D558_2898).
- L-Formylkynurenine => L-Kynurenine. L-Formylkynurenine + H2O <=> Formate + L-Kynurenine (R01959, EC 3.5.1.9). Catalysed by arylformamidase: kynB (D558_2899).
- 3-Hydroxy-L-kynurenine => 3-Hydroxyanthranilate. 3-Hydroxy-L-kynurenine + H2O <=> 3-Hydroxyanthranilate + L-Alanine (R02668, EC 3.7.1.3). Catalysed by kynureninase: kynU (D558_1174).
- 3-Hydroxyanthranilate => Cinnavalininate. 2 3-Hydroxyanthranilate + 4 Oxygen <=> Cinnavalininate + 2 Superoxide + 2 Hydrogen peroxide + 2 H+ (R02670, EC 1.11.1.21). Catalysed by catalase-peroxidase: katG (D558_1356).
- Indole-3-acetaldehyde => Indole-3-acetate. Indole-3-acetaldehyde + NAD+ + H2O <=> Indole-3-acetate + NADH + H+ (R02678, EC 1.2.1.3). Catalysed by aldehyde dehydrogenase (NAD+): D558_1335, D558_3789.
- (Indol-3-yl)acetamide => Indole-3-acetate. (Indol-3-yl)acetamide + H2O <=> Indole-3-acetate + Ammonia (R03096, EC 3.5.1.4). Catalysed by amidase: D558_1642.
- L-Formylkynurenine => Formylanthranilate. L-Formylkynurenine + H2O <=> Formylanthranilate + L-Alanine (R03936, EC 3.7.1.3). Catalysed by kynureninase: kynU.
- Formylanthranilate => Anthranilate. Formylanthranilate + H2O <=> Formate + Anthranilate (R00988, EC 3.5.1.9). Catalysed by arylformamidase: kynB.
- L-Kynurenine => Anthranilate. L-Kynurenine + H2O <=> Anthranilate + L-Alanine (R00987, EC 3.7.1.3). Catalysed by kynureninase: kynU.
- 2-Oxoadipate => Glutaryl-CoA. 2-Oxoadipate + CoA + NAD+ <=> Glutaryl-CoA + CO2 + NADH + H+ (R01933, EC 1.2.1.-). Catalysed by dihydrolipoyl dehydrogenase: D558_2399, D558_3305, D558_3667; 2-oxoglutarate dehydrogenase E2 component (dihydrolipoamide succinyltransferase): sucB (D558_2398).
- Glutaryl-CoA => Crotonoyl-CoA. Glutaryl-CoA + Electron-transferring flavoprotein <=> Crotonoyl-CoA + Reduced electron-transferring flavoprotein + CO2 (R02488, EC 1.3.8.6). Catalysed by glutaryl-CoA dehydrogenase: D558_3063.
- Crotonoyl-CoA => (S)-3-Hydroxybutanoyl-CoA. (S)-3-Hydroxybutanoyl-CoA <=> Crotonoyl-CoA + H2O (R03026, EC 4.2.1.17). Catalysed by enoyl-CoA hydratase: D558_1732; 3-hydroxyacyl-CoA dehydrogenase / enoyl-CoA hydratase / 3-hydroxybutyryl-CoA epimerase: D558_2790.
- (S)-3-Hydroxybutanoyl-CoA => Acetoacetyl-CoA. (S)-3-Hydroxybutanoyl-CoA + NAD+ <=> Acetoacetyl-CoA + NADH + H+ (R01975, EC 1.1.1.35). Catalysed by 3-hydroxyacyl-CoA dehydrogenase / enoyl-CoA hydratase / 3-hydroxybutyryl-CoA epimerase: D558_2790.
- Acetoacetyl-CoA => Acetyl-CoA. 2 Acetyl-CoA <=> CoA + Acetoacetyl-CoA (R00238, EC 2.3.1.9). Catalysed by acetyl-CoA C-acetyltransferase: D558_0747, D558_1493, D558_2791.
- 5-Hydroxy-N-formylkynurenine => 5-Hydroxykynurenine. 5-Hydroxy-N-formylkynurenine + H2O <=> 5-Hydroxykynurenine + Formate (R04911, EC 3.5.1.9). Catalysed by arylformamidase: kynB.
- 5-Hydroxyindoleacetaldehyde => 5-Hydroxyindoleacetate. 5-Hydroxyindoleacetaldehyde + NAD+ + H2O <=> 5-Hydroxyindoleacetate + H+ + NADH (R04903, EC 1.2.1.3). Catalysed by aldehyde dehydrogenase (NAD+): D558_1335, D558_3789.
